One subsystem of reconB (resendislab/Modeling_Heterogeneity_Cancer_Metabolism_MICOM), a genome-scale metabolic model of Homo sapiens: 38 reactions and 3 genes.

reaction | equation | compartment | EC | gene rule | PMID
acetoacetate intracellular transport unknown mechanism | acetoacetate [cytoplasm] ⇌ acetoacetate [peroxisome] | several | - | - | -
fatty acid intracellular transport | (7Z,10Z,13Z,16Z)-docosatetraenoyl-CoA(4-) [cytoplasm] ⇌ (7Z,10Z,13Z,16Z)-docosatetraenoyl-CoA(4-) [peroxisome] | several | - | - | -
fatty acid intracellular transport | icosanoyl-CoA [cytoplasm] ⇌ icosanoyl-CoA [peroxisome] | several | - | - | -
fatty acid intracellular transport | arachidonoyl-CoA(4-) [cytoplasm] ⇌ arachidonoyl-CoA(4-) [peroxisome] | several | - | - | -
fatty acid intracellular transport | (7Z,10Z,13Z,16Z,19Z)-docosapentaenoyl-CoA(4-) [cytoplasm] ⇌ (7Z,10Z,13Z,16Z,19Z)-docosapentaenoyl-CoA(4-) [peroxisome] | several | - | - | -
coenzyme A transport, peroxisomal | coenzyme A(4-) [cytoplasm] ⇌ coenzyme A(4-) [peroxisome] | several | - | - | -
esterification of butyrylcoa to butyrylcarnitine for transport | (R)-carnitine + butyryl-CoA(4-) ⇌ coenzyme A(4-) + O-butanoylcarnitine | peroxisome | - | CROT [HGNC:2366] | 11356164, 2005
transport of bytyrylcarnitine from peroxisomes | O-butanoylcarnitine [peroxisome] ⇌ O-butanoylcarnitine [cytoplasm] | several | - | SLC25A20 [HGNC:1421] | -
carnitine-acetylcarnitine carrier, peroxisomal | (R)-carnitine [cytoplasm] + O-acetyl-L-carnitine [peroxisome] → O-acetyl-L-carnitine [cytoplasm] + (R)-carnitine [peroxisome] | several | - | CRAT [HGNC:2342] | -
transport of acetylcarnitine from peroxisomes to cytosol | O-acetyl-L-carnitine [peroxisome] ⇌ O-acetyl-L-carnitine [cytoplasm] | several | - | SLC25A20 [HGNC:1421] | -
reversible transport of  L-Carnitine in peroxisome | (R)-carnitine [cytoplasm] ⇌ (R)-carnitine [peroxisome] | several | - | - | -
FADH2 transporter, peroxisomal | FADH2(2-) [cytoplasm] ⇌ FADH2(2-) [peroxisome] | several | - | - | -
FAD transporter, peroxisomal | FAD [cytoplasm] ⇌ FAD [peroxisome] | several | - | - | -
lipid, flip-flop intracellular transport | 2-trans,6-trans-farnesyl diphosphate(3-) [peroxisome] ⇌ 2-trans,6-trans-farnesyl diphosphate(3-) [endoplasmic reticulum] | several | - | - | 12840657, 14713247, 12121718
glyoxylate transport, peroxisomal | glyoxylate [cytoplasm] ⇌ glyoxylate [peroxisome] | several | - | - | 15240345
glycolate transport into peroxisome | glycolate [cytoplasm] → glycolate [peroxisome] | several | - | - | 15240345
glycine passive transport to peroxisome | glycine [cytoplasm] ⇌ glycine [peroxisome] | several | - | - | 15240345
hydrogen peroxide peroxisomal transport via diffusion | hydrogen peroxide [cytoplasm] ⇌ hydrogen peroxide [peroxisome] | several | - | - | 2989289
H2O transport, peroxisomal | H2O [cytoplasm] ⇌ H2O [peroxisome] | several | - | - | -
hdd2coa intracellular transport | (E)-hexadec-2-enoyl-CoA(4-) [cytoplasm] ⇌ (E)-hexadec-2-enoyl-CoA(4-) [peroxisome] | several | - | - | -
Hydroxymethylglutaryl-CoA reversible peroxisomal transport | (3S)-3-hydroxy-3-methylglutaryl-CoA [cytoplasm] ⇌ (3S)-3-hydroxy-3-methylglutaryl-CoA [peroxisome] | several | - | - | 14713247
hydroxypyruate transport, peroxisomal | 3-hydroxypyruvate [cytoplasm] ⇌ 3-hydroxypyruvate [peroxisome] | several | - | - | 12185464
H transporter, peroxisome | H+ [cytoplasm] ⇌ H+ [peroxisome] | several | - | - | -
Isopentenyl diphosphate transport (peroxisome) | isopentenyl diphosphate(3-) [peroxisome] ⇌ isopentenyl diphosphate(3-) [cytoplasm] | several | 5.3.3.2 | - | 11111079
NADH transporter, peroxisome | NADH(2-) [cytoplasm] → NADH(2-) [peroxisome] | several | - | - | -
NADPH transporter, peroxisome | NADPH(4-) [cytoplasm] → NADPH(4-) [peroxisome] | several | - | - | 10521434
NADP transporter, peroxisome | NADP(3-) [peroxisome] → NADP(3-) [cytoplasm] | several | - | - | 10521434
ammonia peroxisomal transport | ammonium [cytoplasm] ⇌ ammonium [peroxisome] | several | - | - | -
fatty acid intracellular transport | (15Z)-tetracosenoyl-CoA(4-) [cytoplasm] ⇌ (15Z)-tetracosenoyl-CoA(4-) [peroxisome] | several | - | - | -
O2  transport, peroxisomal | dioxygen [cytoplasm] ⇌ dioxygen [peroxisome] | several | - | - | -
fatty acid intracellular transport | oleoyl-CoA(4-) [cytoplasm] ⇌ oleoyl-CoA(4-) [peroxisome] | several | - | - | -
Diphosphate transporter, peroxisome | diphosphate(3-) [cytoplasm] ⇌ diphosphate(3-) [peroxisome] | several | - | - | -
pristanal peroxisomal transport | Pristanal c [peroxisome] ⇌ Pristanal c [cytoplasm] | several | - | - | 11591435
prist peroxisomal transport | pristanic acid [peroxisome] ⇌ pristanic acid [cytoplasm] | several | - | - | 11591435
L-serine transport, peroxisomal | L-serine [cytoplasm] ⇌ L-serine [peroxisome] | several | - | - | 10347152
fatty acid intracellular transport | (5Z,8Z,11Z,14Z,17Z)-icosapentaenoyl-CoA(4-) [cytoplasm] ⇌ (5Z,8Z,11Z,14Z,17Z)-icosapentaenoyl-CoA(4-) [peroxisome] | several | - | - | -
Facilitated diffusion | (R)-carnitine [cytoplasm] + O-linoelaidylcarnitine [peroxisome] → (R)-carnitine [peroxisome] + O-linoelaidylcarnitine [cytoplasm] | several | - | - | 14598172, 1735445, 18406340, 1988962, 2351134, 2355017, 6361812, 7892212, 8132483
transport of NAD into peroxisome | NAD(1-) [cytoplasm] ⇌ NAD(1-) [peroxisome] | several | - | - | -

Genes: CROT, CRAT, SLC25A20

Subsystem: Transport, peroxisomal